Drug metabolism in Pseudomonas putida SJTE 1
Subsystem of AGORA2 Pseudomonas putida SJTE 1, a genome-scale metabolic model of Pseudomonas putida SJTE 1, version 2.01. It holds 13 reactions and 4 genes.
Reactions are grouped by the subsystem they have in other AGORA2 strains.

1. Dihydrouracil Dehydrogenase (NADP) (5,6-dihydro-fluorouracil)
   5,6-Dihydro-5-fluorouracil + NADP+ <=> 5-Fluorouracil + H+ + NADPH  (cytoplasm)
   Genes: 1193499.3.4230_36.peg

2. Balsalazide Microbiota azo-reduction (NAD)
   Balsalazide + 2 H+ + 2 NADH <=> 5-Aminosalicylic Acid (Mesalamine) + 4-Aminobenzoyl-Beta-Alanine + 2 NAD+  (cytoplasm)
   Genes: 1193499.3.1795_5.peg

3. Olsalazine Microbiota azo-reduction (NAD)
   2 H+ + 2 NADH + Olsalazine <=> 2 5-Aminosalicylic Acid (Mesalamine) + 2 NAD+  (cytoplasm)
   Genes: 1193499.3.1795_5.peg

4. Sulfasalazine Microbiota azo-reduction (NAD)
   3 H+ + 2 NADH + Sulfasalazine <=> 5-Aminosalicylic Acid (Mesalamine) + 2 NAD+ + Sulfapyridine  (cytoplasm)
   Genes: 1193499.3.1795_5.peg

5. Chloramphenicol Microbiota nitroreduction
   Chloramphenicol + H+ + NADPH <=> H2O + NADP+ + Nitrosochloramphenicol  (cytoplasm)
   Genes: 1193499.3.608.peg

6. Cytochrome Cbb3 oxidase (Ubiquinol), periplasmatic
   4 H+ [cytoplasm] + 0.5 O2 [cytoplasm] + Ubiquinol-8 [cytoplasm] => H2O [cytoplasm] + 4 H+ [periplasm] + Ubiquinone-8 [cytoplasm]

7. Clonazepam Microbiota nitroreduction
   Clonazepam + 3 H+ + 3 NADPH <=> 7-Aminoclonazepam + 2 H2O + 3 NADP+  (cytoplasm)
   Genes: 1193499.3.608.peg

8. Cytosine Deaminase (5-Fluorocytosine)
   5-Fluorocytosine + H2O + H+ => 5-Fluorouracil + Ammonium  (cytoplasm)
   Genes: 1193499.3.4946.peg

9. H+/K+ Gastric/Non-Gastric P-ATPase And ABC ATPase, periplasmatic, EC 3.6.3.10, 3.6.3.12
   ATP [cytoplasm] + H2O [cytoplasm] + potassium [periplasm] => ADP [cytoplasm] + H+ [periplasm] + potassium [cytoplasm] + phosphate [cytoplasm]

10. Neoprontosil Microbiota azo-reduction (NAD)
   5 H+ + 5 NADH + Neoprontosil + 2 Ammonium <=> 4 H2O + 5 NAD+ + 3 Sulfanilamide  (cytoplasm)
   Genes: 1193499.3.1795_5.peg

11. Prontosil Microbiota azo-reduction (NAD)
   2 H+ + 2 NADH + Prontosil <=> 2 NAD+ + Sulfanilamide + 1,2,4-Triaminobenzene  (cytoplasm)
   Genes: 1193499.3.1795_5.peg

12. Nitrazepam Microbiota nitroreduction
   3 H+ + 3 NADPH + Nitrazepam, Benzalin, Neozepam <=> 7-Amino Nitrozepam + 2 H2O + 3 NADP+  (cytoplasm)
   Genes: 1193499.3.608.peg

13. NAD(P) transhydrogenase, periplasmatic, EC 1.6.1.1
   2 H+ [periplasm] + NADH [cytoplasm] + NADP+ [cytoplasm] => 2 H+ [cytoplasm] + NAD+ [cytoplasm] + NADPH [cytoplasm]

Genes: 1193499.3.4230_36.peg, 1193499.3.1795_5.peg, 1193499.3.608.peg, 1193499.3.4946.peg